Tyrosine, Tryptophan, and Phenylalanine Metabolism in Saccharomyces cerevisiae S288C
Subsystem of Results_151006_Aerobic_0.25_iMM904_NADcorrected_1127_FTHFLm_Rintala_Aerobic_g_m_n_c (tlawrence3/Tasmanian-Devil), a genome-scale metabolic model of Saccharomyces cerevisiae S288C. It holds 13 reactions and 12 genes.
The model file names no subsystems; reactions are grouped by the subsystem or pathway that their identifiers have in BiGG, VMH, KEGG or MetaCyc, so a group may be only a fragment of its pathway.

- 5 O 1 Carboxyvinyl 3 phosphoshikimate -> chorismate in the cytosol. Chorismate synthase (EC 4.2.3.5), encoded by ARO2 [YGL148W].
- chorismate + L_Glutamine -> Anthranilate + L_Glutamate + Pyruvate in the cytosol. Anthranilate synthase (EC 4.1.3.27), encoded by TRP2 [YER090W] and TRP3 [YKL211C].
- Anthranilate + 5 Phospho alpha D ribose 1 diphosphate -> N 5 Phospho D ribosyl anthranilate in the cytosol. Anthranilate phosphoribosyltransferase (EC 2.4.2.18), encoded by TRP4 [YDR354W].
- N 5 Phospho D ribosyl anthranilate -> 1 2 Carboxyphenylamino 1 deoxy D ribulose 5 phosphate in the cytosol. Phosphoribosylanthranilate isomerase (irreversible) (EC 5.3.1.24), encoded by TRP1 [YDR007W].
- 1 2 Carboxyphenylamino 1 deoxy D ribulose 5 phosphate -> C 3 Indolyl glycerol 3 phosphate + CO2 in the cytosol. Indole-3-glycerol-phosphate synthase (EC 4.1.1.48), encoded by TRP3 [YKL211C].
- C 3 Indolyl glycerol 3 phosphate + L_Serine -> Glyceraldehyde 3 phosphate + L_Tryptophan in the cytosol. Tryptophan synthase (indoleglycerol phosphate) (EC 4.2.1.20), encoded by TRP5 [YGL026C].
- D Erythrose 4 phosphate + Phosphoenolpyruvate -> 2 Dehydro 3 deoxy D arabino heptonate 7 phosphate in the mitochondrion. 2 deoxy D arabino heptulosonate 7 phosphate synthetase  mitochondrial (EC 2.5.1.54), encoded by ARO3 [YDR035W].
- 2 Dehydro 3 deoxy D arabino heptonate 7 phosphate -> 3_Dehydroquinate in the cytosol. 3-dehydroquinate synthase (EC 4.2.3.4), encoded by ARO1 [YDR127W].
- 3_Dehydroquinate -> 3_Dehydroshikimate in the cytosol. 3-dehydroquinate dehydratase, irreversible (EC 4.2.1.10), encoded by ARO1 [YDR127W].
- Acetyl_CoA + Spermine -> N1_Acetylspermine + Coenzyme_A in the cytosol. Diamine transaminase (EC 2.3.1.57), no gene assigned.
- Indolepyruvate <-> CO2 + Indole 3 acetaldehyde in the cytosol. Indole 3 pyruvate decarboxylase (EC 4.1.1.43, 4.1.1.74), encoded by PDC5 [YLR134W] or PDC1 [YLR044C] or PDC6 [YGR087C] or ARO10 [YDR380W].
- Prephenate -> 3 4 Hydroxyphenyl pyruvate + CO2 in the cytosol. Prephenate dehydrogenase (EC 1.3.1.12), no gene assigned.
- Shikimate -> Shikimate 5 phosphate in the cytosol. Shikimate kinase (EC 2.7.1.71), encoded by ARO1 [YDR127W].